One subsystem of AGORA2 Escherichia coli 8 2524, a genome-scale metabolic model of Escherichia coli 8 2524, version 2.01: 16 reactions and 31 genes.

1. ADP:alpha-D-aldose-1-phosphate adenylyltransferase
   ADP + beta-L-Aldose 1-phosphate <=> ADP-aldose + phosphate  (cytosol)
   Genes: WP_001090366.1

2. Amide hydrolase
   Amide + H2O <=> R total + Ammonium  (cytosol)
   Genes: BC58_RS03085 or WP_001301638.1

3. cyclic 2,3-diphosphoglycerate synthase
   2,3-bisphosphonato-D-glycerate(5-) + ATP + H+ <=> ADP + Cyclic 2,3-bisphospho-D-glycerate + phosphate  (cytosol)
   Genes: BC58_RS09405 or WP_001219242.1

4. D-Glyceraldehyde 3-phosphate phosphatase
   L-arginine + Glyceraldehyde 3-phosphate <=> H+ + L-N2-(2-Carboxyethyl)arginine + phosphate  (cytosol)
   Genes: BC58_RS07165 or WP_000357265.1

5. Carboxylic Acid Dissociation, EC 4.2.1.1
   CO2 + H2O <=> H+ + Bicarbonate  (cytosol)
   Genes: (BC58_RS24890 or WP_000658652.1 or BC58_RS23645) or WP_000651595.1

6. Peptidylproline Cis-Trans-Isomerase, EC 5.2.1.8
   Peptidylproline-(Omega=0) <=> Peptidylproline-(Omega=180)  (cytosol)
   Genes: WP_000861334.1

7. Aminoacyl-tRNA Aminoacylhydrolase, EC 3.1.1.29
   N-Substituted-Aminoacyl-tRNA + H2O => N-Substituted-Amino-Acid + tRNA  (cytosol)
   Genes: BC58_RS03760

8. S-Adenosyl-L-Methionine:2- (3-Carboxy-3-Aminopropyl)-L-Histidine Methyltransferase, EC 2.1.1.98
   Peptide-2-[3-Carboxy-3-(Methylammonio)Propyl]-L-Histidine + S-Adenosyl-L-homocysteine + H+ <=> Peptide-2-(3-Carboxy-3-Aminopropyl)-L-Histidine + S-Adenosyl-L-methionine  (cytosol)
   Genes: WP_000068725.1 or WP_000838077.1 or BC58_RS19720

9. alcohol:NAD+ oxidoreductase
   2-Hydroxymethylnaphthalene + NAD+ <=> 2-Naphthaldehyde + H+ + NADH  (cytosol)
   Genes: BC58_RS01520 or BC58_RS16495 or BC58_RS05175 or BC58_RS23705 or BC58_RS17770

10. alcohol:NAD+ oxidoreductase
   1-Hydroxymethylnaphthalene + NAD+ <=> 1-Naphthaldehyde + H+ + NADH  (cytosol)
   Genes: BC58_RS01520 or BC58_RS16495 or BC58_RS05175 or BC58_RS17770 or BC58_RS23705

11. Orthophosphoric-monoester phosphohydrolase (alkaline optimum)
   H2O + Phosphate monoester <=> H+ + alcohol + phosphate  (cytosol)
   Genes: WP_000114286.1 or WP_000985542.1

12. NAD+:peptide-diphthamide N-(ADP-D-ribosyl)transferase
   NAD+ + Peptide diphthamide <=> H+ + Nicotinamide + Peptide N-(ADP-D-ribosyl)diphthamide  (cytosol)
   Genes: WP_000477811.1 or BC58_RS01025

13. primary_alcohol:NAD+ oxidoreductase
   Primary alcohol + NAD+ <=> Aldehyde + H+ + NADH  (cytosol)
   Genes: BC58_RS05175 or BC58_RS17770 or BC58_RS23705 or BC58_RS01520 or BC58_RS16495

14. [Acetyl-CoA carboxylase] phosphate phosphohydrolase
   [Acetyl-CoA carboxylase] phosphate + H2O <=> [Acetyl-CoA carboxylase] + H+ + phosphate  (cytosol)
   Genes: WP_000057871.1 or WP_000482901.1

15. Peroxidase (Multiple Substrates), EC 1.11.1.21, 1.11.1.6, 1.11.1.7
   Hydrogen peroxide + methanol => formaldehyde + 2 H2O  (cytosol)
   Genes: (BC58_RS00185 or BC58_RS15140 or WP_000488340.1 or BC58_RS03150) or (BC58_RS00185 or BC58_RS03150)

16. Secondary_alcohol:NAD+ oxidoreductase
   Secondary alcohol + NAD+ <=> H+ + Ketone + NADH  (cytosol)
   Genes: BC58_RS16495 or BC58_RS01520 or BC58_RS23705 or BC58_RS17770 or BC58_RS05175

Genes: WP_001090366.1, BC58_RS03085, WP_001301638.1, BC58_RS09405, WP_001219242.1, BC58_RS07165, WP_000357265.1, BC58_RS24890, WP_000658652.1, BC58_RS23645, WP_000651595.1, WP_000861334.1, BC58_RS03760, WP_000068725.1, WP_000838077.1, BC58_RS19720, BC58_RS01520, BC58_RS16495, BC58_RS05175, BC58_RS23705, BC58_RS17770, WP_000114286.1, WP_000985542.1, WP_000477811.1, BC58_RS01025, WP_000057871.1, WP_000482901.1, BC58_RS00185, BC58_RS15140, WP_000488340.1, BC58_RS03150

Subsystem: Miscellaneous